GCF_000311745_Av (hariszaf/metabolic_toy_model): Transport, extracellular
Organism: an organism or community that the file does not name
34 reactions and 23 genes.
The model file names no subsystems; reactions are grouped by the subsystem or pathway that their identifiers have in BiGG, VMH, KEGG or MetaCyc, so a group may be only a fragment of its pathway.

1. Acetaldehyde reversible transport (ACALDt)
   Acetaldehyde [extracellular space] <-> Acetaldehyde [cytosol]
   Genes: none (spontaneous)

2. N-acetyl-D-mannosamine transport via PTS (ACMANApts)
   N-Acetyl-D-mannosamine [extracellular space] + Phosphoenolpyruvate [cytosol] -> N-Acetyl-D-mannosamine 6-phosphate [cytosol] + Pyruvate [cytosol]
   Genes: NZ_HE978531_1_436 or NZ_HE978532_1_454

3. N-acetylneuraminate proton symport (ACNAMt2)
   N-Acetylneuraminate [extracellular space] + H+ [extracellular space] -> N-Acetylneuraminate [cytosol] + H+ [cytosol]
   Genes: NZ_HE978532_1_140

4. L alanine reversible transport via proton symport (ALAt2r)
   L-Alanine [extracellular space] + H+ [extracellular space] -> L-Alanine [cytosol] + H+ [cytosol]
   Genes: NZ_HE978531_1_176 or NZ_HE978531_1_407

5. Alanine-Sodium symporter (ALAt4)
   L-Alanine [extracellular space] + Sodium [extracellular space] -> L-Alanine [cytosol] + Sodium [cytosol]
   Genes: NZ_HE978531_1_176 or NZ_HE978531_1_407 or NZ_HE978532_1_364

6. L-asparagine transport in via sodium symport (ASNt4)
   L-Asparagine [extracellular space] + Sodium [extracellular space] -> L-Asparagine [cytosol] + Sodium [cytosol]
   Genes: NZ_HE978532_1_364

7. Benzoate transport (diffusion) (BZt)
   Benzoate [extracellular space] <-> Benzoate [cytosol]
   Genes: none (spontaneous)

8. Deoxycytidine transport in via proton symport (DCYTt2)
   Deoxycytidine [extracellular space] + H+ [extracellular space] -> Deoxycytidine [cytosol] + H+ [cytosol]

9. Deoxyribose transport via ABC system (DRIBabc)
   ATP [cytosol] + Deoxyribose [extracellular space] + H2O [cytosol] -> ADP [cytosol] + Deoxyribose [cytosol] + H+ [cytosol] + Phosphate [cytosol]
   Genes: NZ_HE978533_1_138 or (NZ_HE978533_1_135 and NZ_HE978533_1_136 and NZ_HE978533_1_137 and NZ_HE978533_1_138)

10. Iron  II  transport (FE2t)
   Fe2+ [extracellular space] -> Fe2+ [cytosol]
   Genes: NZ_HE978531_1_148 or NZ_HE978532_1_574 or NZ_HE978533_1_54

11. Fructose transport via PEP:Pyr PTS (f6p generating) (FRUpts2)
   D-Fructose [extracellular space] + Phosphoenolpyruvate [cytosol] -> D-Fructose 6-phosphate [cytosol] + Pyruvate [cytosol]
   Genes: NZ_HE978532_1_500 and NZ_HE978532_1_501

12. Glyceraldehyde facilitated diffusion (GLYALDt)
   D-Glyceraldehyde [extracellular space] <-> D-Glyceraldehyde [cytosol]
   Genes: NZ_HE978531_1_1115

13. Glycerol transport via channel (GLYCt)
   Glycerol [cytosol] <-> Glycerol [extracellular space]
   Genes: NZ_HE978531_1_1099 or NZ_HE978531_1_1115

14. Glycine reversible transport via proton symport (GLYt2r)
   Glycine [extracellular space] + H+ [extracellular space] -> Glycine [cytosol] + H+ [cytosol]
   Genes: NZ_HE978531_1_407

15. Glycine transport via sodium symport (GLYt4)
   Glycine [extracellular space] + Sodium [extracellular space] -> Glycine [cytosol] + Sodium [cytosol]
   Genes: NZ_HE978532_1_364

16. Guanine transport (GUAt)
   Guanine [extracellular space] <-> Guanine [cytosol]
   Genes: NZ_HE978531_1_1036

17. Guanine reversible transport via proton symport (GUAt2r)
   Guanine [extracellular space] + H+ [extracellular space] -> Guanine [cytosol] + H+ [cytosol]
   Genes: NZ_HE978532_1_366

18. H2O transport via diffusion (H2Ot)
   H2O [extracellular space] <-> H2O [cytosol]
   Genes: none (spontaneous)

19. Hypoxanthine reversible transport via proton symport (HXANt2r)
   H+ [extracellular space] + Hypoxanthine [extracellular space] -> H+ [cytosol] + Hypoxanthine [cytosol]
   Genes: NZ_HE978532_1_366

20. Potassium reversible transport  via proton symport (Kt2r)
   H+ [extracellular space] + Potassium [extracellular space] -> H+ [cytosol] + Potassium [cytosol]
   Genes: NZ_HE978533_1_160

21. Maltose transport in via proton symport (MALTt2)
   H+ [extracellular space] + Maltose [extracellular space] -> H+ [cytosol] + Maltose [cytosol]
   Genes: NZ_HE978532_1_140

22. D mannose transport in via proton symport (MANt2)
   H+ [extracellular space] + D-Mannose [extracellular space] -> H+ [cytosol] + D-Mannose [cytosol]
   Genes: NZ_HE978532_1_140

23. Nicotinic acid transport (NACt)
   Nicotinate [extracellular space] <-> Nicotinate [cytosol]
   Genes: NZ_HE978533_1_40

24. Sodium proton antiporter  HNA is 11 (NAt3_1)
   H+ [extracellular space] + Sodium [cytosol] -> H+ [cytosol] + Sodium [extracellular space]
   Genes: NZ_HE978531_1_169 or NZ_HE978531_1_177

25. Spermidine transport in via proton antiport (SPMDt3i)
   H+ [extracellular space] + Spermidine [cytosol] -> H+ [cytosol] + Spermidine [extracellular space]

26. Sucrose transport in via proton symport (SUCRt2)
   H+ [extracellular space] + Sucrose [extracellular space] -> H+ [cytosol] + Sucrose [cytosol]
   Genes: NZ_HE978532_1_140

27. Thymine reversible transport via facilated diffusion (THYMt)
   Thymine [extracellular space] <-> Thymine [cytosol]
   Genes: NZ_HE978531_1_1036

28. Uracil transport via facilated diffusion (URAt)
   Uracil [extracellular space] <-> Uracil [cytosol]
   Genes: NZ_HE978531_1_1036

Boundary reactions, extracellular space, both ways: Glycolaldehyde; Nitric oxide; Protoheme; L Sorbose C6H12O6; D-Xylose.

Boundary reactions, cytosol, both ways: 4-Aminobutanal.

Genes: NZ_HE978531_1_436, NZ_HE978532_1_454, NZ_HE978532_1_140, NZ_HE978531_1_176, NZ_HE978531_1_407, NZ_HE978532_1_364, NZ_HE978533_1_138, NZ_HE978533_1_135, NZ_HE978533_1_136, NZ_HE978533_1_137, NZ_HE978531_1_148, NZ_HE978532_1_574, NZ_HE978533_1_54, NZ_HE978532_1_500, NZ_HE978532_1_501, NZ_HE978531_1_1115, NZ_HE978531_1_1099, NZ_HE978531_1_1036, NZ_HE978532_1_366, NZ_HE978533_1_160, NZ_HE978533_1_40, NZ_HE978531_1_169, NZ_HE978531_1_177